Organism: actinobacillus succinogenes 130Z
Category: Metabolite Pathway / Metabolic
Propagated by homology from SMP0631197

Summary
Phospholipids are membrane components in E. coli. The major phospholipids of E. coli are phosphatidylethanolamine, phosphatidylglycerol, and cardiolipin. All phospholipids contain sn-glycerol-3-phosphate esterified with fatty acids at the sn-1 and sn-2 positions. The reaction starts from a glycerone phosphate (dihydroxyacetone phosphate) produced in glycolysis. The glycerone phosphate is transformed into an sn-glycerol 3-phosphate (glycerol 3 phosphate) by NADPH-driven glycerol-3-phosphate dehydrogenase. sn-Glycerol 3-phosphate is transformed to a 1-acyl-sn-glycerol 3-phosphate (lysophosphatidic acid). This can be achieved by an sn-glycerol-3-phosphate acyltransferase that interacts either with a long-chain acyl-CoA or with an acyl-[acp]. The 1-acyl-sn-glycerol 3-phosphate is transformed into a 1,2-diacyl-sn-glycerol 3-phosphate (phosphatidic acid) through a 1-acylglycerol-3-phosphate O-acyltransferase. This compound is then converted into a CPD-diacylglycerol through a CTP phosphatidate cytididyltransferase. CPD-diacylglycerol can be transformed either into an L-1-phosphatidylserine or an L-1-phosphatidylglycerol-phosphate through a phosphatidylserine synthase or a phosphatidylglycerophosphate synthase, respectively. The L-1-phosphatidylserine transforms into L-1-phosphatidylethanolamine through a phosphatidylserine decarboxylase. On the other hand, L-1-phosphatidylglycerol-phosphate gets transformed into an L-1-phosphatidyl-glycerol through a phosphatidylglycerophosphatase. These 2 products combine to produce a cardiolipin and an ethanolamine. The L-1 phosphatidyl-glycerol can also interact with cardiolipin synthase resulting in a glycerol and a cardiolipin.

Pathway: Cardiolipin Biosynthesis CL(14:0/14:0(3-OH)/14:0/14:0(3-OH)) (SMP0671800)